2014_09_19_dead (marichards/methanococcus): One carbon pool by folate
Organism: an organism or community that the file does not name
3 reactions and 1 gene.
The model file names no subsystems; reactions are grouped by the subsystem or pathway that their identifiers have in BiGG, VMH, KEGG or MetaCyc, so a group may be only a fragment of its pathway.

- H + NADPH + Dihydrofolate -> NADP + Tetrahydrofolate in the cytosol. 5,6,7,8-Tetrahydrofolate:NADP+ oxidoreductase (EC 1.5.1.3), no gene assigned.
- H + NADH + 5-10-Methylenetetrahydrofolate -> NAD + 5-Methyltetrahydrofolate in the cytosol. 5-methyltetrahydrofolate:NAD+ oxidoreductase (EC 1.5.1.20), encoded by mmp0981.
- 2 H + 2 NADPH + Folate -> 2 NADP + Tetrahydrofolate in the cytosol. dihydrofolate reductase (EC 1.5.1.3), no gene assigned.